De Novo Triacylglycerol Biosynthesis TG(21:0/a-21:0/i-22:0) (SMP0105960, PW107001)

Organism: Rattus norvegicus
Category: Metabolic

Description:
A triglyceride (TG, triacylglycerol, TAG, or triacylglyceride) is an ester derived from glycerol and three fatty acids. Triglycerides are the main constituents of body fat in humans and other animals, as well as vegetable fat. They are also present in the blood to enable the bidirectional transference of adipose fat and blood glucose from the liver, and are a major component of human skin oils (Wikipedia). De novo biosynthesis of triglycerides is also known as the phosphatidic acid pathway, and it is mainly associated with the liver and adipose tissue. All membrane-localized enzymes are coloured dark green in the image. First, dihydroxyacetone phosphate (or glycerone phosphate) from glycolysis is used by the cytosolic enzyme glycerol-3-phosphate dehydrogenase [NAD(+)] to synthesize sn-glycerol 3-phosphate. Second, the mitochondrial outer membrane enzyme glycerol-3-phosphate acyltransferase esterifies an acyl-group to the sn-1 position of sn-glycerol 3-phosphate to form 1-acyl-sn-glycerol 3-phosphate (lysophosphatidic acid or LPA). The next three steps are localized to the endoplasmic reticulum membrane. The enzyme 1-acyl-sn-glycerol-3-phosphate acyltransferase converts LPA into phosphatidic acid (1,2-diacyl-sn-glycerol 3-phosphate) by esterifying an acyl-group to the sn-2 position of the glycerol backbone. Next, magnesium-dependent phosphatidate phosphatase catalyzes the conversion of phosphatidic acid into diacylglycerol. Last, the enzyme diacylglycerol O-acyltransferase synthesizes triacylglycerol from diacylglycerol and a fatty acyl-CoA.

Reactions and transport:
1. NADH + Dihydroxyacetone phosphate + Hydrogen Ion => NAD + Glycerol 3-phosphate; catalyst: Glycerol-3-phosphate dehydrogenase [NAD(+)], cytoplasmic (Gpd1l)
2. Heneicosanoyl-CoA + Glycerol 3-phosphate => Coenzyme A + LPA(21:0/0:0); catalyst: Glycerol-3-phosphate acyltransferase 2, mitochondrial (Gpat2)
3. Transport: LPA(21:0/0:0) [Mitochondrial Outer Membrane] => LPA(21:0/0:0) [Endoplasmic Reticulum Membrane]
4. Anteisoheneicosanoyl-CoA + LPA(21:0/0:0) => Coenzyme A + PA(21:0/a-21:0); catalyst: 1-acylglycerol-3-phosphate O-acyltransferase 1
5. PA(21:0/a-21:0) + Water => DG(21:0/a-21:0/0:0) + Phosphate; catalyst: Lipin 2
6. DG(21:0/a-21:0/0:0) + Isodocosanoyl-CoA => Coenzyme A + TG(21:0/a-21:0/i-22:0); catalyst: Diacylglycerol O-acyltransferase (Dgat1)

Linked pathways:
Glycolysis via Dihydroxyacetone phosphate

Proteins:
Glycerol-3-phosphate dehydrogenase [NAD(+)] (Gpd1l, D3ZAP9); Glycerol-3-phosphate acyltransferase 2, mitochondrial (Gpat2, D3ZI76); 1-acylglycerol-3-phosphate O-acyltransferase 1; Lipin 2; Diacylglycerol O-acyltransferase 1 (Dgat1, Q9ERM3)

Metabolites:
Anteisoheneicosanoyl-CoA; Coenzyme A; DG(21:0/a-21:0/0:0); Dihydroxyacetone phosphate; Glycerol 3-phosphate; Heneicosanoyl-CoA; Hydrogen Ion; Isodocosanoyl-CoA; LPA(21:0/0:0); NAD; NADH; PA(21:0/a-21:0); Phosphate; TG(21:0/a-21:0/i-22:0); Water